Galactose metabolism in Paramagnetospirillum magneticum
Subsystem of Magnetospirillum magneticum AMB-1 (ModelSEED/ProjectNotebooks), a genome-scale metabolic model of Paramagnetospirillum magneticum. It holds 6 reactions and 17 genes.
The model file names no subsystems; reactions are grouped by the subsystem or pathway that their identifiers have in BiGG, VMH, KEGG or MetaCyc, so a group may be only a fragment of its pathway.

reaction | equation | compartment | EC | gene rule | PMID
rxn03838 | H2O + Manninotriose <=> Galactose + Melibiose | cytosol | 3.2.1.22 | peg_2423 | -
rxn02596: a-galactosidase (stachyose) | H2O + Stachyose <=> Melitose + Galactose | cytosol | 3.2.1.22 | peg_2423 | -
rxn00818: Raffinose galactohydrolase | H2O + Melitose <=> Sucrose + Galactose | cytosol | 3.2.1.22 | peg_2423 | -
rxn00817: alpha-D-Glucoside glucohydrolase | H2O + Melibiose <=> D-Glucose + Galactose | cytosol | 3.2.1.22 | peg_2423 | -
rxn02314: ATP:D-tagatose-6-phosphate 1-phosphotransferase | D-Tagatose 6-phosphate + ATP <=> ADP + D-Tagatose 1,6-biphosphate | cytosol | 2.7.1.11, 2.7.1.144, 2.7.1.56 | peg_2023 | -
rxn00214: UDPglucose 4-epimerase | UDP-glucose <=> UDP-galactose | cytosol | 5.1.3.2 | peg_56 or peg_1285 or peg_63 or peg_3386 or peg_76 or peg_1892 or peg_3387 or peg_118 or peg_119 or peg_61 or peg_82 or peg_106 or peg_749 or peg_1215 or peg_39 | -

Genes: peg_2423, peg_2023, peg_56, peg_1285, peg_63, peg_3386, peg_76, peg_1892, peg_3387, peg_118, peg_119, peg_61, peg_82, peg_106, peg_749, peg_1215, peg_39